One subsystem of AGORA2 Prevotella amnii DSM 23384 JCM 14753, a genome-scale metabolic model of Prevotella amnii DSM 23384 JCM 14753, version 2.01: 6 reactions and 1 gene.
Reactions are grouped by the subsystem they have in other AGORA2 strains.

reaction | equation | compartment | EC | gene rule | PMID
Cobinamide adenyltransferase | ATP + Cobinamide + H+ <-> Adenosyl cobinamide + triphosphate(5-) | cytoplasm | 2.5.1.17 | - | -
Adenosyl cobinamide kinase | Adenosyl cobinamide + ATP -> Adenosyl cobinamide phosphate + ADP + H+ | cytoplasm | 2.7.1.156 | - | -
Adenosyl cobinamide phosphate guanyltransferase | Adenosyl cobinamide phosphate + GTP + H+ -> Adenosine-GDP-cobinamide + Diphosphate | cytoplasm | 2.7.1.156 | - | -
Adenosylcobalamin 5-phosphate synthase | Adenosine-GDP-cobinamide + N1-(alpha-D-ribosyl)-5,6-dimethylbenzimidazole -> Adenosylcobalamin + GMP + H+ | cytoplasm | 3.1.3.73 | - | -
Oxygen Independent coproporphyrinogen-III oxidase | 2 S-Adenosyl-L-methionine + Coproporphyrinogen III -> 2 CO2 + 2 5-Deoxyadenosine + 2 L-methionine + Protoporphyrinogen IX | cytoplasm | 1.3.99.22 | F596_RS0106405 | -
alpha-ribazole 5-phosphate phosphatase | N1-(5-Phospho-alpha-D-ribosyl)-5,6-dimethylbenzimidazole + H2O -> phosphate + N1-(alpha-D-ribosyl)-5,6-dimethylbenzimidazole | cytoplasm | 3.1.3.- | - | -

Subsystem: Vitamin B12 metabolism